SPHINGOLIPID METABOLISM in an organism or community that the file does not name
Subsystem of iCHO1766 (KontoravdiLab/Bilevel-strain-design), a genome-scale metabolic model of an organism or community that the file does not name. It holds 82 reactions and 57 genes.

- UDP-D-galactose(2-) + galactosyl glucosyl ceramide → proton + UDP + trihexosyl ceramide in the cytosol. Lactosylceramide 4-alpha-galactosyltransferase, encoded by 100770462.
- 3'-Phosphoadenosine 5'-phosphosulfate; (2R,3S,4R,5R)-5-(6-amino-9H-purin-9-yl)-4-hydroxy-2-({[(sulfonatooxy)phosphinato]oxy}methyl)oxolan-3-yl phosphate + Digalactosylceramide → proton + adenosine 3',5'-bismonophosphate(4-) + Digalactosylceramidesulfate in the Golgi apparatus. Galactosylceramide sulfotransferase (EC 2.8.2.11), encoded by 100756367.
- Acetyl-CoA + GD3 → Coenzyme A + 9-O-Acetylated GD3 in the cytosol. Ganglioside O-acetylation, encoded by 100756415.
- Acetyl-CoA + GT3 → Coenzyme A + 9-O-Acetylated GT3 in the cytosol. Ganglioside O-acetylation, encoded by 100756415.
- H2O + (2S,3R)-2-azaniumyl-3-hydroxyoctadecyl phosphate → hydrogenphosphate + sphinganine(1+) in the endoplasmic reticulum. sphingoid base-phosphate phosphatase (sphinganine 1-phosphatase), endoplasmic reticulum (EC 3.1.3, 3.1.3.-, 3.1.3.4), encoded by 100766871.
- H2O + sphingosine 1-phosphate(1-) → hydrogenphosphate + sphingosine(1+) in the endoplasmic reticulum. sphingoid base-phosphate phosphatase (sphinganine 1-phosphatase), endoplasmic reticulum (EC 3.1.3.4), encoded by 100766871.
- proton + L-serine + Palmitoyl-CoA (n-C16:0CoA) → Coenzyme A + CO2 + (2S)-1-hydroxy-3-oxooctadecan-2-aminium in the cytosol. serine C-palmitoyltransferase (EC 2.3.1.50), encoded by 100689326 and 100689415.
- proton + NADPH(-4) + (2S)-1-hydroxy-3-oxooctadecan-2-aminium → NADP(-3) + sphinganine(1+) in the cytosol. 3-Dehydrosphinganine reductase (EC 1.1.1.102), encoded by 100774578.
- NADP(-3) + dihydroceramide → proton + NADPH(-4) + N-acylsphingosine in the cytosol. dihydroceramide desaturase, encoded by (100753569) or (100771298).
- N-acylsphingosine + Phosphatidylcholine → sphingomyelin betaine + diglyceride in the cytosol. Sphingomyelin synthase (cho), encoded by (100766719) or (100760913).
- H2O + sphingomyelin betaine → proton + N-acylsphingosine + choline phosphate(1-) in the cytosol. sphingomyelin phosphodiesterase, encoded by (100753418) or (100771550).
- S-Adenosyl-L-methionine + Phosphodimethylethanolamine ⇌ choline phosphate(1-) + S-Adenosyl-L-homocysteine in the cytosol. S-Adenosyl-L-methionine:phosphodimethylethanolamine N-methyltransferase Glycerophospholipid metabolism EC:2.1.1.103, no gene assigned.
- S-Adenosyl-L-methionine + N-methylethanolaminium phosphate(1-) ⇌ 2 proton + S-Adenosyl-L-homocysteine + Phosphodimethylethanolamine in the cytosol. S-Adenosyl-L-methionine:methylethanolamine phosphate N-methyltransferase Glycerophospholipid metabolism EC:2.1.1.103, no gene assigned.
- UDPglucose + N-acylsphingosine → proton + UDP + D-glucosyl-N-acylsphingosine in the cytosol. Ceramide glucosyltransferase (EC 2.4.1.80), encoded by 100689432.
- H2O + D-glucosyl-N-acylsphingosine → D-glucose + N-acylsphingosine in the cytosol. Glucosylceramidase (EC 3.2.1.45, 3.2.1.62), encoded by (100756635) or (100772646).
- ATP(4-) + N-acylsphingosine → proton + ADP(3-) + ceramide 1-phosphate(2-) in the cytosol. Ceramide kinase (EC 2.7.1.138), encoded by 100763715.
- H2O + sphingomyelin betaine → sphingosylphosphorylcholine + R total in the cytosol. sphingomyelin deacylase, no gene assigned.
- H2O + sphingosylphosphorylcholine → proton + sphingosine(1+) + choline phosphate(1-) in the cytosol. sphingomyelinase, no gene assigned.
- ATP(4-) + sphingosine(1+) → proton + ADP(3-) + sphingosine 1-phosphate(1-) in the cytosol. sphingosine kinase 2 (EC 2.7.1.91), encoded by (100774790) or (100762053).
- sphingosine 1-phosphate(1-) → O-phosphonatoethanaminium(1-) + Hexadecenal in the cytosol. sphinganine-1-phosphate palmitaldehyde-lyase Sphingolipid metabolism EC:4.1.2.27, no gene assigned.
- proton + NADPH(-4) + Hexadecenal → NADP(-3) + hexadecanal in the cytosol. hexadecanal:NADP+ delta2-oxidoreductase EC:1.3.1.27, no gene assigned.
- R total Coenzyme A + sphinganine(1+) → proton + Coenzyme A + dihydroceramide in the cytosol. dihydrosphingosine N-acyltransferase, encoded by 100770521.
- dihydroceramide + Flavin adenine dinucleotide oxidized → N-acylsphingosine + Flavin adenine dinucleotide reduced in the cytosol. dihydroceramide desaturase, no gene assigned.
- O2 + proton + NADH(2-) + dihydroceramide → NAD(1-) + 2 H2O + N-acylsphingosine in the cytosol. RE2675, encoded by 100753569.
- ATP(4-) + sphinganine(1+) → proton + ADP(3-) + (2S,3R)-2-azaniumyl-3-hydroxyoctadecyl phosphate in the cytosol. sphingolipid long chain base kinase (sphinganine) (EC 2.7.1.91), encoded by (100774790) or (100762053).
- H2O + (2S,3R)-2-azaniumyl-3-hydroxyoctadecyl phosphate → hydrogenphosphate + sphinganine(1+) in the cytosol. 3-sn-phosphatidate phosphohydrolase Sphingolipid metabolism EC:3.1.3.4, no gene assigned.
- (2S,3R)-2-azaniumyl-3-hydroxyoctadecyl phosphate → O-phosphonatoethanaminium(1-) + hexadecanal in the endoplasmic reticulum. Sphingosine-1-phosphate lyase 1 (EC 4.1.2.27), encoded by 100761441.
- H2O + sphingomyelin betaine → proton + choline phosphate(1-) + N-acylsphingosine in the Golgi apparatus. sphingomyelin phosphodiesterase 3, neutral membrane (neutral sphingomyelinase II), encoded by 100755276.
- H2O + sphingomyelin betaine → N-acylsphingosine + choline phosphate(1-) + proton in the lysosome. sphingomyelin phosphodiesterase 3, neutral membrane (neutral sphingomyelinase II), encoded by 100760557.
- H2O + N-acylsphingosine → R total + sphingosine(1+) in the lysosome. N-acylsphingosine amidohydrolase, encoded by 100771068.
- H2O + sphingomyelin betaine → proton + choline phosphate(1-) + N-acylsphingosine in the extracellular space. sphingomyelin phosphodiesterase, encoded by 100755684.
- N-acylsphingosine + UDPglucose → proton + UDP + D-glucosyl-N-acylsphingosine in the endoplasmic reticulum. Ceramide glucosyltransferase (EC 2.4.1.80), no gene assigned.
- H2O + sulfatide galactocerebroside → D-galactosyl-N-acylsphingosine + proton + sulfate in the lysosome. Arylsulfatase A, encoded by 100754567.
- H2O + D-galactosyl-N-acylsphingosine → D-Galactose + N-acylsphingosine in the lysosome. Galactocerebrosidase, encoded by 100751905.
- UDP-D-galactose(2-) + D-glucosyl-N-acylsphingosine → proton + UDP + galactosyl glucosyl ceramide in the Golgi apparatus. UDP-GlcNAc:betaGal beta-1,3-N-acetylglucosaminyltransferase 3, Golgi apparatus, encoded by 100773213.
- UDP-D-galactose(2-) + galactosyl glucosyl ceramide → proton + UDP + trihexosyl ceramide in the Golgi apparatus. Lactosylceramide 4-alpha-galactosyltransferase, encoded by 100770462.
- UDP-N-acetyl-D-galactosamine(2-) + trihexosyl ceramide → proton + UDP + globoside in the Golgi apparatus. Beta-1,3-galactosyltransferase 3 (EC 2.4.1.79), encoded by 100756438.
- UDP-D-galactose(2-) + globoside → proton + UDP + galactosylgloboside in the Golgi apparatus. Beta-1,3-galactosyltransferase 5, encoded by 100755714.
- UDP-N-acetyl-alpha-D-glucosamine(2-) + galactosylgloboside → proton + UDP + GlcNAc-Gal globoside in the Golgi apparatus. UDP-GlcNAc:betaGal beta-1,3-N-acetylglucosaminyltransferase 3, Golgi apparatus, encoded by (100774815) or (100760161) or (100764057).
- UDP-D-galactose(2-) + GlcNAc-Gal globoside → proton + UDP + Gal-GlcNAc-Gal globoside in the Golgi apparatus. UDP-GlcNAc:betaGal beta-1,3-N-acetylglucosaminyltransferase 3, Golgi apparatus, encoded by (100689430) or (100689434) or (100689346) or (100689435).
- GDP-L-fucose(2-) + galactosylgloboside → proton + GDP + fucosyl galactosylgloboside in the Golgi apparatus. Galactoside 2-alpha-L-fucosyltransferase 1, encoded by (100757047) or (100751185).
- CMP-N-acetyl-beta-neuraminate(2-) + galactosylgloboside → proton + CMP + sialyl galactosylgloboside in the Golgi apparatus. Beta-galactoside alpha-2,3-sialyltransferase, Golgi apparatus, encoded by 100767717.
- CMP-N-acetyl-beta-neuraminate(2-) + sialyl galactosylgloboside → proton + CMP + sialyl (1,3) sialyl (2,6) galactosylgloboside in the Golgi apparatus. Alpha-N-acetylgalactosaminide alpha-2,6-sialyltransferase 2, no gene assigned.
- CMP-N-acetyl-beta-neuraminate(2-) + sialyl galactosylgloboside → proton + CMP + sialyl (2,3) sialyl (2,6) galactosylgloboside in the Golgi apparatus. Alpha-N-acetylgalactosaminide alpha-2,6-sialyltransferase 2, no gene assigned.
- CMP-N-acetyl-beta-neuraminate(2-) + sialyl galactosylgloboside → proton + CMP + disialyl galactosylgloboside in the Golgi apparatus. Beta-galactoside alpha-2,3-sialyltransferase, encoded by 100768920.
- UDP-N-acetyl-D-galactosamine(2-) + globoside → proton + UDP + alpha GalNAc globoside in the Golgi apparatus. globoside alpha-1,3-N-acetylgalactosaminyltransferase 1, encoded by 100771256.
- UDP-N-acetyl-D-galactosamine(2-) + galactosyl glucosyl ceramide → proton + UDP + GA2 in the Golgi apparatus. Beta-1,4 N-acetylgalactosaminyltransferase, encoded by 100764682.
- CMP-N-acetyl-beta-neuraminate(2-) + GA2 → proton + CMP + GM2alpha in the Golgi apparatus. Alpha-N-acetylgalactosaminide alpha-2,6-sialyltransferase 2, no gene assigned.
- UDP-D-galactose(2-) + GM2alpha → proton + UDP + GM1alpha in the Golgi apparatus. UDP-GlcNAc:betaGal beta-1,3-N-acetylglucosaminyltransferase 3, Golgi apparatus, encoded by 100751197.
- CMP-N-acetyl-beta-neuraminate(2-) + GM1alpha → proton + CMP + GD1beta in the Golgi apparatus. Alpha-N-acetylgalactosaminide alpha-2,6-sialyltransferase 2, no gene assigned.
- UDP-D-galactose(2-) + GA2 → proton + UDP + gibberellin A1(1-) in the Golgi apparatus. Beta-1,3-galactosyltransferase 4, encoded by 100751197.
- CMP-N-acetyl-beta-neuraminate(2-) + gibberellin A1(1-) → proton + CMP + GM1b in the Golgi apparatus. CMP-N-acetylneuraminate-beta-galactosamide-alpha-2,3-sialyltransferase, Golgi apparatus, encoded by 100767717.
- CMP-N-acetyl-beta-neuraminate(2-) + GM1b → proton + CMP + N-acetylneuraminosyl-D-galactosyl-N-acetyl-D-galactosaminyl-(N-acetylneuraminosyl)-D-galactosyl-D-glucosylceramide dianion in the Golgi apparatus. Alpha-N-acetylgalactosaminide alpha-2,6-sialyltransferase 3, encoded by (100762285) or (100757138) or (100759381).
- CMP-N-acetyl-beta-neuraminate(2-) + N-acetylneuraminosyl-D-galactosyl-N-acetyl-D-galactosaminyl-(N-acetylneuraminosyl)-D-galactosyl-D-glucosylceramide dianion → proton + CMP + GT1aalpha in the Golgi apparatus. Alpha-N-acetylgalactosaminide alpha-2,6-sialyltransferase 2, no gene assigned.
- CMP-N-acetyl-beta-neuraminate(2-) + GT1aalpha → proton + CMP + GQ1balpha in the Golgi apparatus. Alpha-N-acetylgalactosaminide alpha-2,6-sialyltransferase 2, encoded by 100768920.
- CMP-N-acetyl-beta-neuraminate(2-) + N-acetylneuraminosyl-D-galactosyl-N-acetyl-D-galactosaminyl-(N-acetylneuraminosyl)-D-galactosyl-D-glucosylceramide dianion → proton + CMP + GT1a in the Golgi apparatus. Beta-galactoside alpha-2,3-sialyltransferase, encoded by 100750766.
- CMP-N-acetyl-beta-neuraminate(2-) + GM1b → proton + CMP + GD1c in the Golgi apparatus. Beta-galactoside alpha-2,3-sialyltransferase, encoded by 100750766.
- CMP-N-acetyl-beta-neuraminate(2-) + galactosyl glucosyl ceramide → proton + CMP + alpha-N-acetylneuraminosyl-(2->3)-beta-D-galactosyl-(1->4)-beta-D-glucosylceramide(1-); GM3 in the Golgi apparatus. Lactosylceramide alpha-2,3-sialyltransferase, Golgi apparatus, encoded by 100754838.
- UDP-N-acetyl-D-galactosamine(2-) + alpha-N-acetylneuraminosyl-(2->3)-beta-D-galactosyl-(1->4)-beta-D-glucosylceramide(1-); GM3 → proton + UDP + N-acetyl-beta-D-galactosaminyl-(1->4)-[alpha-N-acetylneuraminosyl-(2->3)]-beta-D-galactosyl-beta-D-glucosyl-(1<->1)-ceramide anion in the Golgi apparatus. Beta-1,4 N-acetylgalactosaminyltransferase, encoded by 100764682.
- UDP-D-galactose(2-) + N-acetyl-beta-D-galactosaminyl-(1->4)-[alpha-N-acetylneuraminosyl-(2->3)]-beta-D-galactosyl-beta-D-glucosyl-(1<->1)-ceramide anion → proton + UDP + ganglioside GM1 in the Golgi apparatus. Beta-1,3-galactosyltransferase 4, encoded by 100751197.
- CMP-N-acetyl-beta-neuraminate(2-) + ganglioside GM1 → proton + CMP + N-acetylneuraminosyl-D-galactosyl-N-acetyl-D-galactosaminyl-(N-acetylneuraminosyl)-D-galactosyl-D-glucosylceramide dianion in the Golgi apparatus. CMP-N-acetylneuraminate-beta-galactosamide-alpha-2,3-sialyltransferase, Golgi apparatus, encoded by 100767717.
- CMP-N-acetyl-beta-neuraminate(2-) + alpha-N-acetylneuraminosyl-(2->3)-beta-D-galactosyl-(1->4)-beta-D-glucosylceramide(1-); GM3 → proton + CMP + GD3 in the Golgi apparatus. Beta-galactoside alpha-2,3-sialyltransferase, encoded by 100768920.
- CMP-N-acetyl-beta-neuraminate(2-) + GD3 → proton + CMP + GT3 in the Golgi apparatus. Beta-galactoside alpha-2,3-sialyltransferase, encoded by 100750766.
- UDP-N-acetyl-D-galactosamine(2-) + GT3 → proton + UDP + GT2 in the Golgi apparatus. Beta-1,4 N-acetylgalactosaminyltransferase, encoded by 100764682.
- UDP-D-galactose(2-) + GT2 → proton + UDP + GT1c in the Golgi apparatus. Beta-1,3-galactosyltransferase 4 (EC 2.4.1.62), encoded by 100751197.
- CMP-N-acetyl-beta-neuraminate(2-) + GT1c → proton + CMP + GQ1c in the Golgi apparatus. Alpha-N-acetylgalactosaminide alpha-2,6-sialyltransferase 2 (EC 2.4.99.2), encoded by (100754088) or (100767717).
- CMP-N-acetyl-beta-neuraminate(2-) + GQ1c → proton + CMP + GP1c in the Golgi apparatus. Alpha-N-acetylgalactosaminide alpha-2,6-sialyltransferase 2, encoded by 100764454.
- CMP-N-acetyl-beta-neuraminate(2-) + GQ1c → proton + CMP + GP1c alpha in the Golgi apparatus. Beta-galactoside alpha-2,3-sialyltransferase, encoded by 100759381.
- GT3 + Acetyl-CoA → Coenzyme A + 9-O-Acetylated GT3 in the Golgi apparatus. Ganglioside O-acetylation, encoded by 100756415.
- UDP-N-acetyl-D-galactosamine(2-) + GD3 → proton + UDP + GD2 in the Golgi apparatus. Beta-1,4 N-acetylgalactosaminyltransferase (EC 2.4.1.92), encoded by 100764682.
- UDP-D-galactose(2-) + GD2 → proton + UDP + GD1b in the Golgi apparatus. Beta-1,3-galactosyltransferase 4 (EC 2.4.1.62), encoded by 100751197.
- CMP-N-acetyl-beta-neuraminate(2-) + GD1b → proton + CMP + GT1b in the Golgi apparatus. CMP-N-acetylneuraminate-beta-galactosamide-alpha-2,3-sialyltransferase, Golgi apparatus (EC 2.4.99.4), encoded by 100767717.
- CMP-N-acetyl-beta-neuraminate(2-) + GT1b → proton + CMP + GQ1balpha in the Golgi apparatus. sialytransferase 7 ((alpha-N-acetylneuraminyl 2,3-betagalactosyl-1,3)-N-acetyl galactosaminide alpha-2,6-sialytransferase) F, encoded by 100757138.
- CMP-N-acetyl-beta-neuraminate(2-) + GT1b → proton + CMP + GQ1b in the Golgi apparatus. Beta-galactoside alpha-2,3-sialyltransferase, encoded by 100750766.
- GD3 + Acetyl-CoA → Coenzyme A + 9-O-Acetylated GD3 in the Golgi apparatus. Ganglioside O-acetylation, encoded by 100756415.
- 3'-Phosphoadenosine 5'-phosphosulfate; (2R,3S,4R,5R)-5-(6-amino-9H-purin-9-yl)-4-hydroxy-2-({[(sulfonatooxy)phosphinato]oxy}methyl)oxolan-3-yl phosphate + D-galactosyl-N-acylsphingosine → proton + adenosine 3',5'-bismonophosphate(4-) + sulfatide galactocerebroside in the Golgi apparatus. Galactosylceramide sulfotransferase, encoded by 100756367.
- H2O + Digalactosylceramide → D-Galactose + D-galactosyl-N-acylsphingosine in the lysosome. galactosidase, alpha, encoded by 100752709.
- H2O + galactosyl glucosyl ceramide → D-Galactose + D-glucosyl-N-acylsphingosine in the lysosome. Beta-galactosidase, encoded by (100753973 and 100767446 and 100689373 and 100772055) or (100767446 and 100772055).
- H2O + D-glucosyl-N-acylsphingosine → D-glucose + N-acylsphingosine in the lysosome. Glucosylceramidase (EC 3.2.1.45, 3.2.1.62), encoded by 100756635.
- proton + UDP + alpha GalNAc globoside → UDP-N-acetyl-D-galactosamine(2-) + globoside in the lysosome. N-acetylgalactosaminidase, alpha-, encoded by 100751670.
- H2O + sphingosine 1-phosphate(1-) → proton + Hexadecanoate (n-C16:0) + O-phosphonatoethanaminium(1-) in the endoplasmic reticulum. Sphingosine-1-phosphate lyase, encoded by 100761441.
- proton + UDP + beta GalNAc globoside → UDP-N-acetyl-D-galactosamine(2-) + globoside in the lysosome. N-acetylgalactosaminidase, beta-, no gene assigned.

Genes: 100770462, 100771068, 100774815, 100760161, 100764057, 100689430, 100689434, 100689346, 100689435, 100751197, 100753569, 100771298, 100770521, 100757047, 100751185, 100756367, 100751905, 100756415, 100756635, 100772646, 100766871, 100689326, 100689415, 100761441, 100767717, 100774790, 100762053, 100755276, 100760557, 100753418, 100771550, 100755684, 100766719, 100760913, 100768920, 100754088, 100764454, 100762285, 100757138, 100759381, 100750766, 100689432, 100774578, 100754567, 100756438, 100755714, 100773213, 100763715, 100764682, 100771256, 100752709, 100753973, 100767446, 100689373, 100772055, 100751670, 100754838